Cardiolipin Biosynthesis CL(18:1(9Z)/18:4(6Z,9Z,12Z,15Z)/22:5(7Z,10Z,13Z,16Z,19Z)/20:4(5Z,8Z,11Z,14Z)) (PW298188)

Organism: Mus musculus
Category: Metabolic
Propagated by homology from PW216815

Description
Cardiolipin (CL) is an important component of the inner mitochondrial membrane where it constitutes about 20% of the total lipid composition. It is essential for the optimal function of numerous enzymes that are involved in mitochondrial energy metabolism (Wikipedia). Cardiolipin biosynthesis occurs mainly in the mitochondria, but there also exists an alternative synthesis route for CDP-diacylglycerol that takes place in the endoplasmic reticulum. This second route may supplement this pathway. All membrane-localized enzymes are coloured dark green in the image. First, dihydroxyacetone phosphate (or glycerone phosphate) from glycolysis is used by the cytosolic enzyme glycerol-3-phosphate dehydrogenase [NAD(+)] to synthesize sn-glycerol 3-phosphate. Second, the mitochondrial outer membrane enzyme glycerol-3-phosphate acyltransferase esterifies an acyl-group to the sn-1 position of sn-glycerol 3-phosphate to form 1-acyl-sn-glycerol 3-phosphate (lysophosphatidic acid or LPA). Third, the enzyme 1-acyl-sn-glycerol-3-phosphate acyltransferase converts LPA into phosphatidic acid (PA or 1,2-diacyl-sn-glycerol 3-phosphate) by esterifying an acyl-group to the sn-2 position of the glycerol backbone. PA is then transferred to the inner mitochondrial membrane to continue cardiolipin synthesis. Fourth, magnesium-dependent phosphatidate cytidylyltransferase catalyzes the conversion of PA into CDP-diacylglycerol. Fifth, CDP-diacylglycerol--glycerol-3-phosphate 3-phosphatidyltransferase synthesizes phosphatidylglycerophosphate (PGP). Sixth, phosphatidylglycerophosphatase and protein-tyrosine phosphatase dephosphorylates PGP to form phosphatidylglycerol (PG). Last, cardiolipin synthase catalyzes the synthesis of cardiolipin by transferring a phosphatidyl group from a second CDP-diacylglycerol to PG. It requires a divalent metal cation cofactor.

Proteins
Glycerol-3-phosphate dehydrogenase [NAD(+)], cytoplasmic (Gpd1, P13707); Glycerol-3-phosphate dehydrogenase [NAD(+)], cytoplasmic (Gpd1, Q5DTS5); 1-Acyl-sn-glycerol-3-phosphate acyltransferase epsilon (Agpat5, Q9D1E8); 1-acyl-sn-glycerol-3-phosphate acyltransferase epsilon (Agpat5, Q8CGN6); Phosphatidate cytidylyltransferase 2 (Cds2, Q99L43); Phosphatidate cytidylyltransferase 2 (Cds2, Q6NSU1); CDP-diacylglycerol--glycerol-3-phosphate 3-phosphatidyltransferase, mitochondrial (Pgs1, Q8BHF7); CDP-diacylglycerol--glycerol-3-phosphate 3-phosphatidyltransferase, mitochondrial (Pgs1, Q8R4R7); Phosphatidylglycerophosphatase and protein-tyrosine phosphatase 1 (Ptpmt1, Q66GT5); Phosphatidylglycerophosphatase and protein-tyrosine phosphatase 1 (Ptpmt1, Q9D622); Glycerol-3-phosphate acyltransferase; Cardiolipin synthase

Genes in the diagram
Gpam, Crls1

Metabolites
CDP-DG(22:5(7Z,10Z,13Z,16Z,19Z)/20:4(5Z,8Z,11Z,14Z)); Coenzyme A; Cytidine monophosphate; Cytidine triphosphate; Dihydroxyacetone phosphate; Glycerol 3-phosphate; Hydrogen Ion; LysoPA(18:1(9Z)/0:0); NAD; NADH; Oleoyl-CoA; PA(18:1(9Z)/18:4(6Z,9Z,12Z,15Z)); PG(16:0/16:0); Phosphate; Pyrophosphate; Stearidonoyl-CoA; Water

Reactions among these elements
1. Dihydroxyacetone phosphate + NADH => Glycerol 3-phosphate + NAD; catalyst: Glycerol-3-phosphate dehydrogenase [NAD(+)], cytoplasmic (Gpd1)
2. Oleoyl-CoA + Glycerol 3-phosphate => Coenzyme A + LysoPA(18:1(9Z)/0:0); catalyst: Glycerol-3-phosphate acyltransferase (Gpam), glycerol-3-phosphate acyltransferase
3. LysoPA(18:1(9Z)/0:0) + Stearidonoyl-CoA => Coenzyme A + PA(18:1(9Z)/18:4(6Z,9Z,12Z,15Z)); catalyst: 1-Acyl-sn-glycerol-3-phosphate acyltransferase epsilon